Organism: Bos taurus
Category: Metabolic
Propagated by homology from PW017071

Summary
A triglyceride (TG, triacylglycerol, TAG, or triacylglyceride) is an ester derived from glycerol and three fatty acids. Triglycerides are the main constituents of body fat in humans and other animals, as well as vegetable fat. They are also present in the blood to enable the bidirectional transference of adipose fat and blood glucose from the liver, and are a major component of human skin oils (Wikipedia). De novo biosynthesis of triglycerides is also known as the phosphatidic acid pathway, and it is mainly associated with the liver and adipose tissue. All membrane-localized enzymes are coloured dark green in the image. First, dihydroxyacetone phosphate (or glycerone phosphate) from glycolysis is used by the cytosolic enzyme glycerol-3-phosphate dehydrogenase [NAD(+)] to synthesize sn-glycerol 3-phosphate. Second, the mitochondrial outer membrane enzyme glycerol-3-phosphate acyltransferase esterifies an acyl-group to the sn-1 position of sn-glycerol 3-phosphate to form 1-acyl-sn-glycerol 3-phosphate (lysophosphatidic acid or LPA). The next three steps are localized to the endoplasmic reticulum membrane. The enzyme 1-acyl-sn-glycerol-3-phosphate acyltransferase converts LPA into phosphatidic acid (1,2-diacyl-sn-glycerol 3-phosphate) by esterifying an acyl-group to the sn-2 position of the glycerol backbone. Next, magnesium-dependent phosphatidate phosphatase catalyzes the conversion of phosphatidic acid into diacylglycerol. Last, the enzyme diacylglycerol O-acyltransferase synthesizes triacylglycerol from diacylglycerol and a fatty acyl-CoA.

Reactions
1. NADH + Dihydroxyacetone phosphate + Hydrogen Ion => NAD + Glycerol 3-phosphate; enzyme: Glycerol-3-phosphate dehydrogenase [NAD(+)], cytoplasmic (GPD1)
2. Tetradecanoyl-CoA + Glycerol 3-phosphate => Coenzyme A + LPA(14:0/0:0); enzyme: Dihydroxyacetone phosphate acyltransferase (GNPAT)
3. Transport: LPA(14:0/0:0) [Mitochondrial Outer Membrane] => LPA(14:0/0:0) [Endoplasmic Reticulum Membrane]
4. LPA(14:0/0:0) + Tetradecanoyl-CoA => Coenzyme A + PA(14:0/14:0); enzyme: 1-acyl-sn-glycerol-3-phosphate acyltransferase alpha (AGPAT1)
5. PA(14:0/14:0) + Water => DG(14:0/14:0/0:0) + Phosphate; enzyme: Lipin 1 (LPIN1)
6. Eicosanoyl-CoA + DG(14:0/14:0/0:0) => Coenzyme A + TG(14:0/14:0/20:0); enzyme: Diacylglycerol O-acyltransferase 1 (DGAT1)

Linked pathways
Glycolysis via Dihydroxyacetone phosphate

Proteins
Glycerol-3-phosphate dehydrogenase [NAD(+)], cytoplasmic (GPD1, Q5EA88); Dihydroxyacetone phosphate acyltransferase (GNPAT, A4IF87); Lipin 1 (LPIN1, E1BPE8); Diacylglycerol O-acyltransferase 1 (DGAT1, Q8MK44); 1-acyl-sn-glycerol-3-phosphate acyltransferase alpha (AGPAT1, Q95JH2)

Metabolites
Coenzyme A; DG(14:0/14:0/0:0); Dihydroxyacetone phosphate; Eicosanoyl-CoA; Glycerol 3-phosphate; Hydrogen Ion; LPA(14:0/0:0); NAD; NADH; PA(14:0/14:0); Phosphate; TG(14:0/14:0/20:0); Tetradecanoyl-CoA; Water

References
PMID 8944226

Pathway: De Novo Triacylglycerol Biosynthesis TG(14:0/14:0/20:0) (SMP0072664, PW073680)